Pathway: Biosynthesis of amino acids - Shewanella sp. FDAARGOS_354
KEGG pathway shf01230
Organism: Shewanella sp. FDAARGOS_354 (Prokaryotes > Bacteria > other Gammaproteobacteria > Shewanella)
Projected from a reference pathway through KEGG orthologs, so not all of it need apply to this organism.
Class: Pathway map

This map presents a modular architecture of the biosynthesis pathways of twenty amino acids, which may be viewed as consisting of the core part and its extensions. The core part is the KEGG module for conversion of three-carbon compounds from glyceraldehyde-3P to pyruvate, together with the pathways around serine and glycine. This KEGG module is the most conserved one in the KEGG MODULE database and is found in almost all the completely sequenced genomes. The extensions are the pathways containing the reaction modules RM001, RM033, RM032, and RM002 for biosynthesis of branched-chain amino acids (left) and basic amino acids (bottom), and the pathways for biosynthesis of histidine and aromatic amino acids (top right). It is interesting to note that the so-called essential amino acids that cannot be synthesized in human and other organisms generally appear in these extensions. Furthermore, the bottom extension of basic amino acids appears to be most divergent containing multiple pathways for lysine biosynthesis and multiple gene sets for arginine biosynthesis.

## Valine/isoleucine biosynthesis, pyruvate => valine / 2-oxobutanoate => isoleucine (module M00019, complete in this genome)
1. Pyruvate => (S)-2-Acetolactate. (S)-2-Acetolactate + CO2 <=> 2 Pyruvate (R00226, EC 2.2.1.6). Catalysed by acetolactate synthase I/II/III large subunit: CEQ32_03780, CEQ32_18220; acetolactate synthase I/III small subunit: CEQ32_03775; acetolactate synthase II small subunit: CEQ32_18225.
2. (S)-2-Acetolactate <=> 3-Hydroxy-3-methyl-2-oxobutanoic acid (R05071, EC 1.1.1.86). Catalysed by ketol-acid reductoisomerase: CEQ32_18205.
3. 3-Hydroxy-3-methyl-2-oxobutanoic acid => (R)-2,3-Dihydroxy-3-methylbutanoate. (R)-2,3-Dihydroxy-3-methylbutanoate + NADP+ <=> 3-Hydroxy-3-methyl-2-oxobutanoic acid + NADPH + H+ (R04440, EC 1.1.1.86). Catalysed by ketol-acid reductoisomerase: CEQ32_18205.
* Alternative to steps 2-3: (S)-2-Acetolactate => (R)-2,3-Dihydroxy-3-methylbutanoate. (R)-2,3-Dihydroxy-3-methylbutanoate + NADP+ <=> (S)-2-Acetolactate + NADPH + H+ (R04439, EC 1.1.1.86). Catalysed by ketol-acid reductoisomerase: CEQ32_18205.
4. (R)-2,3-Dihydroxy-3-methylbutanoate => 3-Methyl-2-oxobutanoic acid. (R)-2,3-Dihydroxy-3-methylbutanoate <=> 3-Methyl-2-oxobutanoic acid + H2O (R04441, EC 4.2.1.9). Catalysed by dihydroxy-acid dehydratase: CEQ32_18230.
5. 3-Methyl-2-oxobutanoic acid <=> L-Valine. L-Valine + 2-Oxoglutarate <=> 3-Methyl-2-oxobutanoic acid + L-Glutamate (R01214, EC 2.6.1.42). Catalysed by branched-chain amino acid aminotransferase: CEQ32_14325.
6. New starting compound: 2-Oxobutanoate => (S)-2-Aceto-2-hydroxybutanoate. Pyruvate + 2-Oxobutanoate <=> (S)-2-Aceto-2-hydroxybutanoate + CO2 (R08648, EC 2.2.1.6). Catalysed by acetolactate synthase I/II/III large subunit: CEQ32_03780, CEQ32_18220; acetolactate synthase I/III small subunit: CEQ32_03775; acetolactate synthase II small subunit: CEQ32_18225.
7. (S)-2-Aceto-2-hydroxybutanoate <=> (R)-3-Hydroxy-3-methyl-2-oxopentanoate (R05069, EC 1.1.1.86). Catalysed by ketol-acid reductoisomerase: CEQ32_18205.
8. (R)-3-Hydroxy-3-methyl-2-oxopentanoate => (R)-2,3-Dihydroxy-3-methylpentanoate. (R)-2,3-Dihydroxy-3-methylpentanoate + NADP+ <=> (R)-3-Hydroxy-3-methyl-2-oxopentanoate + NADPH + H+ (R05068, EC 1.1.1.86). Catalysed by ketol-acid reductoisomerase: CEQ32_18205.
9. (R)-2,3-Dihydroxy-3-methylpentanoate => (S)-3-Methyl-2-oxopentanoic acid. (R)-2,3-Dihydroxy-3-methylpentanoate <=> (S)-3-Methyl-2-oxopentanoic acid + H2O (R05070, EC 4.2.1.9). Catalysed by dihydroxy-acid dehydratase: CEQ32_18230.
10. (S)-3-Methyl-2-oxopentanoic acid <=> L-Isoleucine. L-Isoleucine + 2-Oxoglutarate <=> (S)-3-Methyl-2-oxopentanoic acid + L-Glutamate (R02199, EC 2.6.1.42). Catalysed by branched-chain amino acid aminotransferase: CEQ32_14325.

## Lysine biosynthesis, succinyl-DAP pathway, aspartate => lysine (module M00016, complete in this genome)
1. L-Aspartate => 4-Phospho-L-aspartate. ATP + L-Aspartate <=> ADP + 4-Phospho-L-aspartate (R00480, EC 2.7.2.4). Catalysed by aspartate kinase: CEQ32_19700, CEQ32_21935; bifunctional aspartokinase / homoserine dehydrogenase 1: CEQ32_22040; bifunctional aspartokinase / homoserine dehydrogenase 2: CEQ32_19405.
2. 4-Phospho-L-aspartate => L-Aspartate 4-semialdehyde. L-Aspartate 4-semialdehyde + Orthophosphate + NADP+ <=> 4-Phospho-L-aspartate + NADPH + H+ (R02291, EC 1.2.1.11). Catalysed by aspartate-semialdehyde dehydrogenase: CEQ32_01480.
3. L-Aspartate 4-semialdehyde => (2S,4S)-4-Hydroxy-2,3,4,5-tetrahydrodipicolinate. L-Aspartate 4-semialdehyde + Pyruvate <=> (2S,4S)-4-Hydroxy-2,3,4,5-tetrahydrodipicolinate + H2O (R10147, EC 4.3.3.7). Catalysed by 4-hydroxy-tetrahydrodipicolinate synthase: CEQ32_06855.
4. (2S,4S)-4-Hydroxy-2,3,4,5-tetrahydrodipicolinate => 2,3,4,5-Tetrahydrodipicolinate. 2,3,4,5-Tetrahydrodipicolinate + NAD+ + H2O <=> (2S,4S)-4-Hydroxy-2,3,4,5-tetrahydrodipicolinate + NADH + H+ (R04198, EC 1.17.1.8). Catalysed by 4-hydroxy-tetrahydrodipicolinate reductase: CEQ32_10885. Alternatively: 2,3,4,5-Tetrahydrodipicolinate + NADP+ + H2O <=> (2S,4S)-4-Hydroxy-2,3,4,5-tetrahydrodipicolinate + NADPH + H+ (R04199, EC 1.17.1.8). Catalysed by 4-hydroxy-tetrahydrodipicolinate reductase: CEQ32_10885.
5. 2,3,4,5-Tetrahydrodipicolinate => N-Succinyl-2-L-amino-6-oxoheptanedioate. Succinyl-CoA + 2,3,4,5-Tetrahydrodipicolinate + H2O <=> CoA + N-Succinyl-2-L-amino-6-oxoheptanedioate (R04365, EC 2.3.1.117). Catalysed by 2,3,4,5-tetrahydropyridine-2,6-dicarboxylate N-succinyltransferase: dapD (CEQ32_08055).
6. N-Succinyl-2-L-amino-6-oxoheptanedioate => N-Succinyl-LL-2,6-diaminoheptanedioate. N-Succinyl-LL-2,6-diaminoheptanedioate + 2-Oxoglutarate <=> N-Succinyl-2-L-amino-6-oxoheptanedioate + L-Glutamate (R04475, EC 2.6.1.17). Catalysed by acetylornithine/N-succinyldiaminopimelate aminotransferase: CEQ32_13025.
7. N-Succinyl-LL-2,6-diaminoheptanedioate => LL-2,6-Diaminoheptanedioate. N-Succinyl-LL-2,6-diaminoheptanedioate + H2O <=> Succinate + LL-2,6-Diaminoheptanedioate (R02734, EC 3.5.1.18). Catalysed by succinyl-diaminopimelate desuccinylase: CEQ32_05175.
8. LL-2,6-Diaminoheptanedioate <=> meso-2,6-Diaminoheptanedioate (R02735, EC 5.1.1.7). Catalysed by diaminopimelate epimerase: CEQ32_18455.
9. meso-2,6-Diaminoheptanedioate => L-Lysine. meso-2,6-Diaminoheptanedioate <=> L-Lysine + CO2 (R00451, EC 4.1.1.20). Catalysed by diaminopimelate decarboxylase: lysA (CEQ32_18450).

## Methionine biosynthesis, aspartate => homoserine => methionine (module M00017, complete in this genome)
1. L-Aspartate => 4-Phospho-L-aspartate. Reaction R00480 (CEQ32_19700, CEQ32_21935, CEQ32_22040, CEQ32_19405), as in step 1 of module M00016.
2. 4-Phospho-L-aspartate => L-Aspartate 4-semialdehyde. Reaction R02291 (CEQ32_01480), as in step 2 of module M00016.
3. L-Aspartate 4-semialdehyde => L-Homoserine. L-Homoserine + NAD+ <=> L-Aspartate 4-semialdehyde + NADH + H+ (R01773, EC 1.1.1.3). Catalysed by bifunctional aspartokinase / homoserine dehydrogenase 1: CEQ32_22040; bifunctional aspartokinase / homoserine dehydrogenase 2: CEQ32_19405. Alternatively: L-Homoserine + NADP+ <=> L-Aspartate 4-semialdehyde + NADPH + H+ (R01775, EC 1.1.1.3). Catalysed by bifunctional aspartokinase / homoserine dehydrogenase 1: CEQ32_22040; bifunctional aspartokinase / homoserine dehydrogenase 2: CEQ32_19405.
4. L-Homoserine => O-Succinyl-L-homoserine. Succinyl-CoA + L-Homoserine <=> CoA + O-Succinyl-L-homoserine (R01777, EC 2.3.1.46). Catalysed by homoserine O-succinyltransferase/O-acetyltransferase: CEQ32_07825.
5. O-Succinyl-L-homoserine => L-Cystathionine. O-Succinyl-L-homoserine + L-Cysteine <=> L-Cystathionine + Succinate (R03260, EC 2.5.1.48). Catalysed by cystathionine gamma-synthase: metB (CEQ32_19400).
6. From the product of step 3: L-Homoserine => O-Phospho-L-homoserine. ATP + L-Homoserine <=> ADP + O-Phospho-L-homoserine (R01771, EC 2.7.1.39). Catalysed by homoserine kinase: CEQ32_22045.
7. O-Phospho-L-homoserine => L-Cystathionine. Reaction R13363. No gene is listed for this step.
8. L-Cystathionine => L-Homocysteine. L-Cystathionine + H2O <=> L-Homocysteine + Ammonia + Pyruvate (R01286, EC 4.4.1.13). Catalysed by cysteine-S-conjugate beta-lyase: CEQ32_03315.
9. L-Homocysteine => L-Methionine. 5-Methyltetrahydrofolate + L-Homocysteine <=> Tetrahydrofolate + L-Methionine (R00946, EC 2.1.1.13). Catalysed by 5-methyltetrahydrofolate--homocysteine methyltransferase: CEQ32_11470. Alternatively: 5-Methyltetrahydropteroyltri-L-glutamate + L-Homocysteine <=> Tetrahydropteroyltri-L-glutamate + L-Methionine (R04405, EC 2.1.1.14). Catalysed by 5-methyltetrahydropteroyltriglutamate--homocysteine methyltransferase: CEQ32_12370.

## Histidine biosynthesis, PRPP => histidine (module M00026, complete in this genome)
1. 5-Phospho-alpha-D-ribose 1-diphosphate => 1-(5-Phospho-D-ribosyl)-ATP. 1-(5-Phospho-D-ribosyl)-ATP + Diphosphate <=> ATP + 5-Phospho-alpha-D-ribose 1-diphosphate (R01071, EC 2.4.2.17). Catalysed by ATP phosphoribosyltransferase: CEQ32_05795.
2. 1-(5-Phospho-D-ribosyl)-ATP => Phosphoribosyl-AMP. 1-(5-Phospho-D-ribosyl)-ATP + H2O <=> Phosphoribosyl-AMP + Diphosphate (R04035, EC 3.6.1.31). Catalysed by phosphoribosyl-AMP cyclohydrolase / phosphoribosyl-ATP pyrophosphohydrolase: CEQ32_05830.
3. Phosphoribosyl-AMP => 5-(5-Phospho-D-ribosylaminoformimino)-1-(5-phosphoribosyl)-imidazole-4-carboxamide. Phosphoribosyl-AMP + H2O <=> 5-(5-Phospho-D-ribosylaminoformimino)-1-(5-phosphoribosyl)-imidazole-4-carboxamide (R04037, EC 3.5.4.19). Catalysed by phosphoribosyl-AMP cyclohydrolase / phosphoribosyl-ATP pyrophosphohydrolase: CEQ32_05830.
4. 5-(5-Phospho-D-ribosylaminoformimino)-1-(5-phosphoribosyl)-imidazole-4-carboxamide <=> N-(5'-Phospho-D-1'-ribulosylformimino)-5-amino-1-(5''-phospho-D-ribosyl)-4-imidazolecarboxamide (R04640, EC 5.3.1.16). Catalysed by phosphoribosylformimino-5-aminoimidazole carboxamide ribotide isomerase: hisA (CEQ32_05820).
5. N-(5'-Phospho-D-1'-ribulosylformimino)-5-amino-1-(5''-phospho-D-ribosyl)-4-imidazolecarboxamide => D-erythro-1-(Imidazol-4-yl)glycerol 3-phosphate. N-(5'-Phospho-D-1'-ribulosylformimino)-5-amino-1-(5''-phospho-D-ribosyl)-4-imidazolecarboxamide + L-Glutamine <=> D-erythro-1-(Imidazol-4-yl)glycerol 3-phosphate + 1-(5'-Phosphoribosyl)-5-amino-4-imidazolecarboxamide + L-Glutamate (R04558, EC 4.3.2.10). Catalysed by imidazole glycerol-phosphate synthase subunit HisF: CEQ32_05825; imidazole glycerol-phosphate synthase subunit HisH: hisH (CEQ32_05815).
6. D-erythro-1-(Imidazol-4-yl)glycerol 3-phosphate => 3-(Imidazol-4-yl)-2-oxopropyl phosphate. D-erythro-1-(Imidazol-4-yl)glycerol 3-phosphate <=> 3-(Imidazol-4-yl)-2-oxopropyl phosphate + H2O (R03457, EC 4.2.1.19). Catalysed by imidazoleglycerol-phosphate dehydratase / histidinol-phosphatase: CEQ32_05810.
7. 3-(Imidazol-4-yl)-2-oxopropyl phosphate => L-Histidinol phosphate. L-Histidinol phosphate + 2-Oxoglutarate <=> 3-(Imidazol-4-yl)-2-oxopropyl phosphate + L-Glutamate (R03243, EC 2.6.1.9). Catalysed by histidinol-phosphate aminotransferase: CEQ32_05805.
8. L-Histidinol phosphate => L-Histidinol. L-Histidinol phosphate + H2O <=> L-Histidinol + Orthophosphate (R03013, EC 3.1.3.15). Catalysed by imidazoleglycerol-phosphate dehydratase / histidinol-phosphatase: CEQ32_05810.
9. L-Histidinol => L-Histidinal. L-Histidinol + NAD+ <=> L-Histidinal + NADH + H+ (R03012, EC 1.1.1.23). Catalysed by histidinol dehydrogenase: hisD (CEQ32_05800).
10. L-Histidinal => L-Histidine. L-Histidinal + H2O + NAD+ <=> L-Histidine + NADH + H+ (R01163, EC 1.1.1.23). Catalysed by histidinol dehydrogenase: hisD.

## Shikimate pathway, phosphoenolpyruvate + erythrose-4P => chorismate (module M00022, complete in this genome)
1. Phosphoenolpyruvate + D-Erythrose 4-phosphate => 2-Dehydro-3-deoxy-D-arabino-heptonate 7-phosphate. Phosphoenolpyruvate + D-Erythrose 4-phosphate + H2O <=> 2-Dehydro-3-deoxy-D-arabino-heptonate 7-phosphate + Orthophosphate (R01826, EC 2.5.1.54). Catalysed by 3-deoxy-7-phosphoheptulonate synthase: CEQ32_02950, CEQ32_09150, CEQ32_12665.
2. 2-Dehydro-3-deoxy-D-arabino-heptonate 7-phosphate => 3-Dehydroquinate. 2-Dehydro-3-deoxy-D-arabino-heptonate 7-phosphate <=> 3-Dehydroquinate + Orthophosphate (R03083, EC 4.2.3.4). Catalysed by 3-dehydroquinate synthase: CEQ32_17550.
3. 3-Dehydroquinate => 3-Dehydroshikimate. 3-Dehydroquinate <=> 3-Dehydroshikimate + H2O (R03084, EC 4.2.1.10). Catalysed by 3-dehydroquinate dehydratase II: aroQ (CEQ32_13575).
4. 3-Dehydroshikimate => Shikimate. Shikimate + NADP+ <=> 3-Dehydroshikimate + NADPH + H+ (R02413, EC 1.1.1.25). Catalysed by shikimate dehydrogenase: CEQ32_16425.
5. Shikimate => Shikimate 3-phosphate. ATP + Shikimate <=> ADP + Shikimate 3-phosphate (R02412, EC 2.7.1.71). Catalysed by shikimate kinase: CEQ32_17545.
6. Shikimate 3-phosphate => 5-O-(1-Carboxyvinyl)-3-phosphoshikimate. Phosphoenolpyruvate + Shikimate 3-phosphate <=> Orthophosphate + 5-O-(1-Carboxyvinyl)-3-phosphoshikimate (R03460, EC 2.5.1.19). Catalysed by 3-phosphoshikimate 1-carboxyvinyltransferase: aroA (CEQ32_04875).
7. 5-O-(1-Carboxyvinyl)-3-phosphoshikimate => Chorismate. 5-O-(1-Carboxyvinyl)-3-phosphoshikimate <=> Chorismate + Orthophosphate (R01714, EC 4.2.3.5). Catalysed by chorismate synthase: CEQ32_01440.

## Tryptophan biosynthesis, chorismate => tryptophan (module M00023, complete in this genome)
1. Chorismate => Anthranilate. Chorismate + Ammonia <=> Anthranilate + Pyruvate + H2O (R00985, EC 4.1.3.27). Catalysed by anthranilate synthase component I: CEQ32_01735; anthranilate synthase component II: CEQ32_01730. Alternatively: Chorismate + L-Glutamine <=> Anthranilate + Pyruvate + L-Glutamate (R00986, EC 4.1.3.27). Catalysed by anthranilate synthase component I: CEQ32_01735; anthranilate synthase component II: CEQ32_01730.
2. Anthranilate => N-(5-Phospho-D-ribosyl)anthranilate. N-(5-Phospho-D-ribosyl)anthranilate + Diphosphate <=> Anthranilate + 5-Phospho-alpha-D-ribose 1-diphosphate (R01073, EC 2.4.2.18). Catalysed by anthranilate phosphoribosyltransferase: trpD (CEQ32_01725).
3. N-(5-Phospho-D-ribosyl)anthranilate <=> 1-(2-Carboxyphenylamino)-1-deoxy-D-ribulose 5-phosphate (R03509, EC 5.3.1.24). Catalysed by indole-3-glycerol phosphate synthase / phosphoribosylanthranilate isomerase: CEQ32_01720.
4. 1-(2-Carboxyphenylamino)-1-deoxy-D-ribulose 5-phosphate => Indoleglycerol phosphate. 1-(2-Carboxyphenylamino)-1-deoxy-D-ribulose 5-phosphate <=> Indoleglycerol phosphate + CO2 + H2O (R03508, EC 4.1.1.48). Catalysed by indole-3-glycerol phosphate synthase / phosphoribosylanthranilate isomerase: CEQ32_01720.
5. Indoleglycerol phosphate => L-Tryptophan. L-Serine + Indoleglycerol phosphate <=> L-Tryptophan + D-Glyceraldehyde 3-phosphate + H2O (R02722, EC 4.2.1.20). Catalysed by tryptophan synthase alpha chain: CEQ32_01710; tryptophan synthase beta chain: trpB (CEQ32_01715).

## Glycolysis, core module involving three-carbon compounds (module M00002, complete in this genome)
1. Glycerone phosphate <=> D-Glyceraldehyde 3-phosphate. D-Glyceraldehyde 3-phosphate <=> Glycerone phosphate (R01015, EC 5.3.1.1). Catalysed by triosephosphate isomerase (TIM): CEQ32_10555.
2. D-Glyceraldehyde 3-phosphate <=> 3-Phospho-D-glyceroyl phosphate. D-Glyceraldehyde 3-phosphate + Orthophosphate + NAD+ <=> 3-Phospho-D-glyceroyl phosphate + NADH + H+ (R01061, EC 1.2.1.12). Catalysed by glyceraldehyde 3-phosphate dehydrogenase (phosphorylating): gap (CEQ32_04320), CEQ32_04330.
3. 3-Phospho-D-glyceroyl phosphate <=> 3-Phospho-D-glycerate. ATP + 3-Phospho-D-glycerate <=> ADP + 3-Phospho-D-glyceroyl phosphate (R01512, EC 2.7.2.3). Catalysed by phosphoglycerate kinase: pgk (CEQ32_11790).
4. 3-Phospho-D-glycerate <=> 2-Phospho-D-glycerate. 2-Phospho-D-glycerate <=> 3-Phospho-D-glycerate (R01518, EC 5.4.2.12). Catalysed by 2,3-bisphosphoglycerate-independent phosphoglycerate mutase: CEQ32_16495.
5. 2-Phospho-D-glycerate <=> Phosphoenolpyruvate. 2-Phospho-D-glycerate <=> Phosphoenolpyruvate + H2O (R00658, EC 4.2.1.11). Catalysed by enolase 1/2/3: CEQ32_21870.
6. Phosphoenolpyruvate => Pyruvate. ATP + Pyruvate <=> ADP + Phosphoenolpyruvate (R00200, EC 2.7.1.40). Catalysed by pyruvate kinase: pyk (CEQ32_05270).

## Pentose phosphate pathway, non-oxidative phase, fructose-6P => ribose-5P (module M00007, complete in this genome)
1. D-Fructose 6-phosphate + D-Glyceraldehyde 3-phosphate <=> D-Erythrose 4-phosphate + D-Xylulose 5-phosphate (R01067, EC 2.2.1.1). Catalysed by transketolase: CEQ32_00075, CEQ32_00080, tkt (CEQ32_11800).
2. D-Erythrose 4-phosphate + D-Fructose 6-phosphate <=> Sedoheptulose 7-phosphate + D-Glyceraldehyde 3-phosphate. Sedoheptulose 7-phosphate + D-Glyceraldehyde 3-phosphate <=> D-Erythrose 4-phosphate + D-Fructose 6-phosphate (R08575, EC 2.2.1.2). Catalysed by transaldolase: tal (CEQ32_21460).
3. Sedoheptulose 7-phosphate + D-Glyceraldehyde 3-phosphate <=> D-Ribose 5-phosphate + D-Xylulose 5-phosphate (R01641, EC 2.2.1.1). Catalysed by transketolase: CEQ32_00075, CEQ32_00080, tkt.
4. D-Xylulose 5-phosphate <=> D-Ribulose 5-phosphate. D-Ribulose 5-phosphate <=> D-Xylulose 5-phosphate (R01529, EC 5.1.3.1). Catalysed by ribulose-phosphate 3-epimerase: CEQ32_17575.
5. D-Ribulose 5-phosphate <=> D-Ribose 5-phosphate. D-Ribose 5-phosphate <=> D-Ribulose 5-phosphate (R01056, EC 5.3.1.6). Catalysed by ribose 5-phosphate isomerase A: CEQ32_10840.

## Citrate cycle, first carbon oxidation, oxaloacetate => 2-oxoglutarate (module M00010, complete in this genome)
1. Oxaloacetate + Acetyl-CoA => Citrate. Citrate + CoA <=> Acetyl-CoA + H2O + Oxaloacetate (R00351, EC 2.3.3.1, 2.3.3.5). Catalysed by citrate synthase: gltA (CEQ32_06645); 2-methylcitrate synthase: CEQ32_14305.
2. Citrate => Isocitrate. Citrate <=> cis-Aconitate + H2O (R01325, EC 4.2.1.3). Catalysed by aconitate hydratase 2 / 2-methylisocitrate dehydratase: acnB (CEQ32_13930). Then: Isocitrate <=> cis-Aconitate + H2O (R01900, EC 4.2.1.3). Catalysed by aconitate hydratase 2 / 2-methylisocitrate dehydratase: acnB. Alternatively: Citrate <=> Isocitrate (R01324, EC 4.2.1.3). Catalysed by aconitate hydratase 2 / 2-methylisocitrate dehydratase: acnB.
3. Isocitrate => 2-Oxoglutarate. Isocitrate + NADP+ <=> Oxalosuccinate + NADPH + H+ (R01899, EC 1.1.1.42). Catalysed by isocitrate dehydrogenase: CEQ32_03030. Then: Oxalosuccinate <=> 2-Oxoglutarate + CO2 (R00268, EC 1.1.1.42). Catalysed by isocitrate dehydrogenase: CEQ32_03030. Alternatively: Isocitrate + NADP+ <=> 2-Oxoglutarate + CO2 + NADPH + H+ (R00267, EC 1.1.1.42). Catalysed by isocitrate dehydrogenase: CEQ32_03030. Alternatively: Isocitrate + NAD+ <=> 2-Oxoglutarate + CO2 + NADH + H+ (R00709, EC 1.1.1.41). Catalysed by isocitrate dehydrogenase (NAD+): CEQ32_08475.

## Serine biosynthesis, glycerate-3P => serine (module M00020, complete in this genome)
1. 3-Phospho-D-glycerate <=> 3-Phosphonooxypyruvate. 3-Phospho-D-glycerate + NAD+ <=> 3-Phosphonooxypyruvate + NADH + H+ (R01513, EC 1.1.1.95). Catalysed by D-3-phosphoglycerate dehydrogenase / 2-oxoglutarate reductase: CEQ32_12165.
2. 3-Phosphonooxypyruvate <=> O-Phospho-L-serine. O-Phospho-L-serine + 2-Oxoglutarate <=> 3-Phosphonooxypyruvate + L-Glutamate (R04173, EC 2.6.1.52). Catalysed by phosphoserine aminotransferase: CEQ32_04900.
3. O-Phospho-L-serine => L-Serine. O-Phospho-L-serine + H2O <=> L-Serine + Orthophosphate (R00582, EC 3.1.3.3). Catalysed by phosphoserine phosphatase: serB (CEQ32_09800).

## Phenylalanine biosynthesis, chorismate => phenylpyruvate => phenylalanine (module M00024, complete in this genome)
1. Chorismate <=> Prephenate (R01715, EC 5.4.99.5). Catalysed by chorismate mutase / prephenate dehydratase: CEQ32_09120; chorismate mutase / prephenate dehydrogenase: tyrA (CEQ32_09145).
2. Prephenate => Phenylpyruvate. Prephenate <=> Phenylpyruvate + H2O + CO2 (R01373, EC 4.2.1.51). Catalysed by chorismate mutase / prephenate dehydratase: CEQ32_09120.
3. Phenylpyruvate => L-Phenylalanine. L-Phenylalanine + 2-Oxoglutarate <=> Phenylpyruvate + L-Glutamate (R00694, EC 2.6.1.1, 2.6.1.57, 2.6.1.9). Catalysed by aspartate aminotransferase: CEQ32_04880; histidinol-phosphate aminotransferase: CEQ32_05805; aromatic-amino-acid transaminase: CEQ32_04355.

## Tyrosine biosynthesis, chorismate => HPP => tyrosine (module M00025, complete in this genome)
1. Chorismate => Prephenate. Reaction R01715 (CEQ32_09120, tyrA), as in step 1 of module M00024.
2. Prephenate => 3-(4-Hydroxyphenyl)pyruvate. Prephenate + NAD+ <=> 3-(4-Hydroxyphenyl)pyruvate + CO2 + NADH + H+ (R01728, EC 1.3.1.12). Catalysed by chorismate mutase / prephenate dehydrogenase: tyrA.
3. 3-(4-Hydroxyphenyl)pyruvate => L-Tyrosine. L-Tyrosine + 2-Oxoglutarate <=> 3-(4-Hydroxyphenyl)pyruvate + L-Glutamate (R00734, EC 2.6.1.1, 2.6.1.57, 2.6.1.9). Catalysed by aspartate aminotransferase: CEQ32_04880; histidinol-phosphate aminotransferase: CEQ32_05805; aromatic-amino-acid transaminase: CEQ32_04355.

## Proline biosynthesis, glutamate => proline (module M00015, complete in this genome)
1. L-Glutamate => L-Glutamyl 5-phosphate. ATP + L-Glutamate <=> ADP + L-Glutamyl 5-phosphate (R00239, EC 2.7.2.11). Catalysed by glutamate 5-kinase: CEQ32_10955, proB (CEQ32_15745).
2. L-Glutamyl 5-phosphate => L-Glutamate 5-semialdehyde. L-Glutamate 5-semialdehyde + Orthophosphate + NADP+ <=> L-Glutamyl 5-phosphate + NADPH + H+ (R03313, EC 1.2.1.41). Catalysed by glutamate-5-semialdehyde dehydrogenase: CEQ32_10950, CEQ32_15750.
3. L-Glutamate 5-semialdehyde => (S)-1-Pyrroline-5-carboxylate. L-Glutamate 5-semialdehyde <=> (S)-1-Pyrroline-5-carboxylate + H2O (R03314). Non-enzymatic.
4. (S)-1-Pyrroline-5-carboxylate => L-Proline. L-Proline + NADP+ <=> (S)-1-Pyrroline-5-carboxylate + NADPH + H+ (R01251, EC 1.5.1.2). Catalysed by pyrroline-5-carboxylate reductase: CEQ32_22330.

## Arginine biosynthesis, ornithine => arginine (module M00844, complete in this genome)
1. Carbamoyl phosphate + L-Ornithine => L-Citrulline. Carbamoyl phosphate + L-Ornithine <=> Orthophosphate + L-Citrulline (R01398, EC 2.1.3.3). Catalysed by ornithine carbamoyltransferase: CEQ32_17500.
2. L-Citrulline + L-Aspartate => N-(L-Arginino)succinate. ATP + L-Citrulline + L-Aspartate <=> AMP + Diphosphate + N-(L-Arginino)succinate (R01954, EC 6.3.4.5). Catalysed by argininosuccinate synthase: CEQ32_17505.
3. N-(L-Arginino)succinate => L-Arginine + Fumarate. N-(L-Arginino)succinate <=> Fumarate + L-Arginine (R01086, EC 4.3.2.1). Catalysed by argininosuccinate lyase: CEQ32_17510.

## Cysteine biosynthesis, serine => cysteine (module M00021, complete in this genome)
1. L-Serine => O-Acetyl-L-serine. L-Serine + Acetyl-CoA <=> O-Acetyl-L-serine + CoA (R00586, EC 2.3.1.30). Catalysed by serine O-acetyltransferase: cysE (CEQ32_03690).
2. O-Acetyl-L-serine + Hydrogen sulfide => L-Cysteine. O-Acetyl-L-serine + Hydrogen sulfide <=> L-Cysteine + Acetate (R00897, EC 2.5.1.47). Catalysed by cysteine synthase: cysK (CEQ32_01960).

## Arginine biosynthesis, glutamate => acetylcitrulline => arginine (module M00845, partly present)
1. L-Glutamate => N-Acetyl-L-glutamate. Acetyl-CoA + L-Glutamate <=> CoA + N-Acetyl-L-glutamate (R00259, EC 2.3.1.1). Catalysed by amino-acid N-acetyltransferase: CEQ32_18545.
2. N-Acetyl-L-glutamate => N-Acetyl-L-glutamate 5-phosphate. ATP + N-Acetyl-L-glutamate <=> ADP + N-Acetyl-L-glutamate 5-phosphate (R02649, EC 2.7.2.8). Catalysed by acetylglutamate kinase: argB (CEQ32_17495).
3. N-Acetyl-L-glutamate 5-phosphate => N-Acetyl-L-glutamate 5-semialdehyde. N-Acetyl-L-glutamate 5-semialdehyde + Orthophosphate + NADP+ <=> N-Acetyl-L-glutamate 5-phosphate + NADPH + H+ (R03443, EC 1.2.1.38). Catalysed by N-acetyl-gamma-glutamyl-phosphate reductase: CEQ32_17490.
4. N-Acetyl-L-glutamate 5-semialdehyde => N-Acetylornithine. N-Acetylornithine + 2-Oxoglutarate <=> N-Acetyl-L-glutamate 5-semialdehyde + L-Glutamate (R02283, EC 2.6.1.11). Catalysed by acetylornithine/N-succinyldiaminopimelate aminotransferase: CEQ32_13025.
5. N-Acetylornithine + Carbamoyl phosphate => N-Acetyl-L-citrulline. Reaction R07245. No gene is listed for this step.
6. N-Acetyl-L-citrulline => L-Citrulline. Reaction R09107. No gene is listed for this step.
7. L-Citrulline + L-Aspartate => N-(L-Arginino)succinate. Reaction R01954 (CEQ32_17505), as in step 2 of module M00844.
8. N-(L-Arginino)succinate => L-Arginine + Fumarate. Reaction R01086 (CEQ32_17510), as in step 3 of module M00844.

## Isoleucine biosynthesis, pyruvate => 2-oxobutanoate (module M00535, partly present)
1. Pyruvate => (R)-2-Methylmalate. Reaction R07399. No gene is listed for this step.
2. (R)-2-Methylmalate => 2-Methylmaleate. (R)-2-Methylmalate <=> 2-Methylmaleate + H2O (R03896, EC 4.2.1.35). Catalysed by 3-isopropylmalate/(R)-2-methylmalate dehydratase large subunit: leuC (CEQ32_18585); 3-isopropylmalate/(R)-2-methylmalate dehydratase small subunit: leuD (CEQ32_18590).
3. 2-Methylmaleate => D-erythro-3-Methylmalate. 2-Methylmaleate + H2O <=> D-erythro-3-Methylmalate (R03898, EC 4.2.1.35). Catalysed by 3-isopropylmalate/(R)-2-methylmalate dehydratase large subunit: leuC; 3-isopropylmalate/(R)-2-methylmalate dehydratase small subunit: leuD.
4. D-erythro-3-Methylmalate => 2-Oxobutanoate. 2-Oxobutanoate + CO2 + NADH + H+ <=> D-erythro-3-Methylmalate + NAD+ (R00994, EC 1.1.1.85). Catalysed by 3-isopropylmalate dehydrogenase: leuB (CEQ32_18580).

## Cysteine biosynthesis, methionine => cysteine (module M00609, partly present)
1. L-Methionine => S-Adenosyl-L-methionine. Orthophosphate + Diphosphate + S-Adenosyl-L-methionine <=> ATP + L-Methionine + H2O (R00177, EC 2.5.1.6). Catalysed by S-adenosylmethionine synthetase: CEQ32_11805.
2. S-Adenosyl-L-methionine => S-Adenosyl-L-homocysteine. Reaction R10404. No gene is listed for this step.
3. S-Adenosyl-L-homocysteine => S-Ribosyl-L-homocysteine. S-Adenosyl-L-homocysteine + H2O <=> S-Ribosyl-L-homocysteine + Adenine (R00194, EC 3.2.2.9). Catalysed by adenosylhomocysteine nucleosidase: CEQ32_09360.
4. S-Ribosyl-L-homocysteine => L-Homocysteine. S-Ribosyl-L-homocysteine <=> (S)-4,5-Dihydroxypentane-2,3-dione + L-Homocysteine (R01291, EC 4.4.1.21). Catalysed by S-ribosylhomocysteine lyase: CEQ32_11060.
5. L-Homocysteine => L-Cystathionine. Reaction R10305. No gene is listed for this step.
6. L-Cystathionine => L-Cysteine. Reaction R01001. No gene is listed for this step.

## Further reactions
* L-Threonine => 2-Oxobutanoate. L-Threonine <=> 2-Oxobutanoate + Ammonia (R00996, EC 4.3.1.19). Catalysed by threonine dehydratase: ilvA (CEQ32_18235).
* O-Phospho-L-homoserine => L-Threonine. O-Phospho-L-homoserine + H2O <=> L-Threonine + Orthophosphate (R01466, EC 4.2.3.1). Catalysed by threonine synthase: CEQ32_22050.
* D-Fructose 1,6-bisphosphate <=> D-Glyceraldehyde 3-phosphate. D-Fructose 1,6-bisphosphate <=> Glycerone phosphate + D-Glyceraldehyde 3-phosphate (R01068, EC 4.1.2.13). Catalysed by fructose-bisphosphate aldolase, class II: CEQ32_11785.
* Prephenate => L-Arogenate. Oxaloacetate + L-Arogenate <=> L-Aspartate + Prephenate (R01731, EC 2.6.1.57). Catalysed by aromatic-amino-acid transaminase: CEQ32_04355.
* L-Arogenate => L-Phenylalanine. L-Arogenate <=> L-Phenylalanine + H2O + CO2 (R00691, EC 4.2.1.51). Catalysed by chorismate mutase / prephenate dehydratase: CEQ32_09120.
* D-Ribose 5-phosphate => 5-Phospho-alpha-D-ribose 1-diphosphate. ATP + D-Ribose 5-phosphate <=> AMP + 5-Phospho-alpha-D-ribose 1-diphosphate (R01049, EC 2.7.6.1). Catalysed by ribose-phosphate pyrophosphokinase: CEQ32_06355, CEQ32_20270.
* 3-Methyl-2-oxobutanoic acid => alpha-Isopropylmalate. alpha-Isopropylmalate + CoA <=> Acetyl-CoA + 3-Methyl-2-oxobutanoic acid + H2O (R01213, EC 2.3.3.13). Catalysed by 2-isopropylmalate synthase: CEQ32_18575.
* alpha-Isopropylmalate => (2R,3S)-3-Isopropylmalate. (2R,3S)-3-Isopropylmalate <=> alpha-Isopropylmalate (R10170, EC 4.2.1.33). Catalysed by 3-isopropylmalate/(R)-2-methylmalate dehydratase large subunit: leuC; 3-isopropylmalate/(R)-2-methylmalate dehydratase small subunit: leuD.
* (2R,3S)-3-Isopropylmalate => 4-Methyl-2-oxopentanoate. (2R,3S)-3-Isopropylmalate + NAD+ <=> 4-Methyl-2-oxopentanoate + CO2 + NADH + H+ (R10052, EC 1.1.1.85). Catalysed by 3-isopropylmalate dehydrogenase: leuB.
* L-Aspartate <=> Oxaloacetate. L-Aspartate + 2-Oxoglutarate <=> Oxaloacetate + L-Glutamate (R00355, EC 2.6.1.1). Catalysed by aspartate aminotransferase: CEQ32_04880.
* L-Aspartate => L-Asparagine. ATP + L-Aspartate + L-Glutamine + H2O <=> AMP + Diphosphate + L-Asparagine + L-Glutamate (R00578, EC 6.3.5.4). Catalysed by asparagine synthase (glutamine-hydrolysing): asnB (CEQ32_00500), asnB (CEQ32_02620).
* L-Glutamate => L-Glutamine. ATP + L-Glutamate + Ammonia <=> ADP + Orthophosphate + L-Glutamine (R00253, EC 6.3.1.2). Catalysed by glutamine synthetase: CEQ32_09595, glnA (CEQ32_17945).
* L-Glutamine => L-Glutamate. 2 L-Glutamate + NADP+ <=> L-Glutamine + 2-Oxoglutarate + NADPH + H+ (R00114, EC 1.4.1.13). Catalysed by glutamate synthase (NADPH) large chain: CEQ32_09345; glutamate synthase (NADPH) small chain: CEQ32_09350.
* L-Threonine <=> Glycine. L-Threonine <=> Glycine + Acetaldehyde (R00751, EC 4.1.2.48). Catalysed by threonine aldolase: CEQ32_22405.
* Glycine <=> L-Serine. 5,10-Methylenetetrahydrofolate + Glycine + H2O <=> Tetrahydrofolate + L-Serine (R00945, EC 2.1.2.1). Catalysed by glycine hydroxymethyltransferase: glyA (CEQ32_21760).
* L-Serine => Pyruvate. L-Serine <=> Pyruvate + Ammonia (R00220, EC 4.3.1.17, 4.3.1.19). Catalysed by L-serine dehydratase: CEQ32_03630; threonine dehydratase: ilvA.
* 2-Oxoglutarate <=> L-Glutamate. L-Alanine + 2-Oxoglutarate <=> Pyruvate + L-Glutamate (R00258, EC 2.6.1.2). Catalysed by alanine-synthesizing transaminase: CEQ32_05230.
* (S)-1-Pyrroline-5-carboxylate => L-Proline. L-Proline + NAD+ <=> (S)-1-Pyrroline-5-carboxylate + NADH + H+ (R01248, EC 1.5.1.2). Catalysed by pyrroline-5-carboxylate reductase: CEQ32_22330.
* O-Phospho-L-serine => L-Cysteine. O-Phospho-L-serine + Hydrogen sulfide <=> L-Cysteine + Orthophosphate (R07274, EC 2.5.1.47). Catalysed by cysteine synthase: cysK.
* L-Phenylalanine => L-Tyrosine. Tetrahydrobiopterin + L-Phenylalanine + Oxygen <=> Dihydrobiopterin + L-Tyrosine + H2O (R01795, EC 1.14.16.1). Catalysed by phenylalanine-4-hydroxylase: CEQ32_07870.
* O-Acetyl-L-serine => S-Sulfo-L-cysteine. O-Acetyl-L-serine + Thiosulfate <=> S-Sulfo-L-cysteine + Acetate (R03132, EC 2.5.1.144). Catalysed by S-sulfo-L-cysteine synthase (O-acetyl-L-serine-dependent): CEQ32_21215.
* L-Histidinol => L-Histidine. L-Histidinol + 2 NAD+ + H2O <=> L-Histidine + 2 NADH + 2 H+ (R01158, EC 1.1.1.23). Catalysed by histidinol dehydrogenase: hisD.
* L-Leucine <=> 4-Methyl-2-oxopentanoate. L-Leucine + 2-Oxoglutarate <=> 4-Methyl-2-oxopentanoate + L-Glutamate (R01090, EC 2.6.1.42). Catalysed by branched-chain amino acid aminotransferase: CEQ32_14325.

## Modules complete in this genome
* Valine/isoleucine biosynthesis, pyruvate => valine / 2-oxobutanoate => isoleucine (M00019)
* Serine biosynthesis, glycerate-3P => serine (M00020)
* Cysteine biosynthesis, serine => cysteine (M00021)
* Shikimate pathway, phosphoenolpyruvate + erythrose-4P => chorismate (M00022)
* Tryptophan biosynthesis, chorismate => tryptophan (M00023)
* Phenylalanine biosynthesis, chorismate => phenylpyruvate => phenylalanine (M00024)
* Tyrosine biosynthesis, chorismate => HPP => tyrosine (M00025)
* Histidine biosynthesis, PRPP => histidine (M00026)
* Citrate cycle, first carbon oxidation, oxaloacetate => 2-oxoglutarate (M00010)
* Glycolysis, core module involving three-carbon compounds (M00002)
* PRPP biosynthesis, ribose-5P => PRPP (M00005)
* Pentose phosphate pathway, non-oxidative phase, fructose-6P => ribose-5P (M00007)
* Proline biosynthesis, glutamate => proline (M00015)
* Lysine biosynthesis, succinyl-DAP pathway, aspartate => lysine (M00016)
* Methionine biosynthesis, aspartate => homoserine => methionine (M00017)
* Threonine biosynthesis, aspartate => homoserine => threonine (M00018)
* Isoleucine biosynthesis, threonine => 2-oxobutanoate => isoleucine (M00570)
* Leucine biosynthesis, 2-oxoisovalerate => 2-oxoisocaproate (M00432)
* Arginine biosynthesis, ornithine => arginine (M00844)
